muropeptide degradation in an organism or community that the file does not name
Subsystem of GCA_000012845.1 (dienerlab/2026_strain_course), a genome-scale metabolic model of an organism or community that the file does not name. It holds 12 reactions and 2 genes.

1. L-cysteinylglycine dipeptidase (rxn00650_c0), EC 3.4.13.18
   H2O + Cys-Gly → Glycine + L-Cysteine  (cytosol)
   Genes: CP000140_1_2124 or CP000140_1_2608

2. Nalpha-(beta-alanyl)-L-histidine hydrolase (rxn00865_c0), EC 3.4.13.18
   H2O + Carnosine ⇌ beta-Alanine + L-Histidine  (cytosol)
   Genes: CP000140_1_2124 or CP000140_1_2608

3. alpha-Aminobutyryl histidine hydrolase (rxn01464_c0), EC 3.4.13.18
   H2O + Homocarnosine ⇌ GABA + L-Histidine  (cytosol)
   Genes: CP000140_1_2124 or CP000140_1_2608

4. L-alanyl-gamma-L-glutamate peptidase (rxn08775_c0), EC 3.4.13.18
   H2O + L-alanine-L-glutamate ⇌ L-Glutamate + L-Alanine  (cytosol)
   Genes: CP000140_1_2124 or CP000140_1_2608

5. aminopeptidase (rxn12633_c0), EC 3.4.13.18
   H2O + ala-L-asp-L → L-Aspartate + L-Alanine  (cytosol)
   Genes: CP000140_1_2124 or CP000140_1_2608

6. aminopeptidase (rxn12635_c0), EC 3.4.13.18
   H2O + Gly-Met → L-Methionine + Glycine  (cytosol)
   Genes: CP000140_1_2124 or CP000140_1_2608

7. aminopeptidase (rxn12637_c0), EC 3.4.13.18
   H2O + gly-asp-L → L-Aspartate + Glycine  (cytosol)
   Genes: CP000140_1_2124 or CP000140_1_2608

8. aminopeptidase (rxn12639_c0), EC 3.4.13.18
   H2O + Ala-Gln → L-Glutamine + L-Alanine  (cytosol)
   Genes: CP000140_1_2124 or CP000140_1_2608

9. aminopeptidase (rxn12641_c0), EC 3.4.13.18
   H2O + L-alanylglycine → L-Alanine + Glycine  (cytosol)
   Genes: CP000140_1_2124 or CP000140_1_2608

10. aminopeptidase (rxn12642_c0), EC 3.4.13.18
   H2O + Ala-His → L-Alanine + L-Histidine  (cytosol)
   Genes: CP000140_1_2124 or CP000140_1_2608

11. aminopeptidase (rxn12643_c0), EC 3.4.13.18
   H2O + Ala-Leu → L-Alanine + L-Leucine  (cytosol)
   Genes: CP000140_1_2124 or CP000140_1_2608

12. aminopeptidase (rxn12646_c0), EC 3.4.13.18
   H2O + Gly-Gln → L-Glutamine + Glycine  (cytosol)
   Genes: CP000140_1_2124 or CP000140_1_2608